One subsystem of AGORA2 Streptococcus agalactiae LMG 15091, a genome-scale metabolic model of Streptococcus agalactiae LMG 15091, version 2.01: 9 reactions.

reaction | equation | compartment | EC | gene rule | PMID
ATP phosphoribosyltransferase | ATP + 5-Phospho-alpha-D-ribose 1-diphosphate => Diphosphate + 1-(5-Phosphoribosyl)-ATP | cytosol | 2.4.2.17 | - | -
phosphoribosyl-ATP pyrophosphatase | Water + 1-(5-Phosphoribosyl)-ATP => proton + Diphosphate + 1-(5-Phosphoribosyl)-AMP | cytosol | 3.6.1.31 | - | -
phosphoribosyl-AMP cyclohydrolase | Water + 1-(5-Phosphoribosyl)-AMP => 1-(5-Phosphoribosyl)-5-[(5-phosphoribosylamino)methylideneamino]imidazole-4-carboxamide | cytosol | 3.5.4.19 | - | -
1-(5-phosphoribosyl)-5-[(5-phosphoribosylamino)methylideneamino)imidazole-4-carboxamide isomerase | 1-(5-Phosphoribosyl)-5-[(5-phosphoribosylamino)methylideneamino]imidazole-4-carboxamide <=> 5-[(5-phospho-1-deoxyribulos-1-ylamino)methylideneamino]-1-(5-phosphoribosyl)imidazole-4-carboxamide | cytosol | 5.3.1.16 | - | -
Imidazole-glycerol-3-phosphate synthase | L-glutamine + 5-[(5-phospho-1-deoxyribulos-1-ylamino)methylideneamino]-1-(5-phosphoribosyl)imidazole-4-carboxamide => 5-Amino-1-(5-Phospho-D-ribosyl)imidazole-4-carboxamide + D-erythro-1-(Imidazol-4-yl)glycerol 3-phosphate + L-glutamate + proton | cytosol | 2.4.2.- | - | -
imidazoleglycerol-phosphate dehydratase | D-erythro-1-(Imidazol-4-yl)glycerol 3-phosphate => Water + 3-(Imidazol-4-yl)-2-oxopropyl phosphate | cytosol | 4.2.1.19 | - | -
Histidinol-phosphate aminotransferase (EC 2.6.1.9) | 2-Oxoglutarate + L-Histidinol phosphate <=> L-glutamate + 3-(Imidazol-4-yl)-2-oxopropyl phosphate | cytosol | 2.6.1.9 | - | -
histidinol-phosphatase | Water + L-Histidinol phosphate => L-Histidinol + hydrogenphosphate | cytosol | 3.1.3.15 | - | -
histidinol dehydrogenase | Water + L-Histidinol + 2 Nicotinamide adenine dinucleotide => 3 proton + L-histidine + 2 Nicotinamide adenine dinucleotide - reduced | cytosol | 1.1.1.23 | - | -

Subsystem: Histidine metabolism